One subsystem of EMBL GEMs Lactobacillus dextrinicus DSM 20335, a genome-scale metabolic model of Lactobacillus dextrinicus DSM 20335: 58 reactions and 36 genes.
The model file names no subsystems; reactions are grouped by the subsystem or pathway that their identifiers have in BiGG, VMH, KEGG or MetaCyc, so a group may be only a fragment of its pathway.

- 4-amino-4-deoxychorismate -> 4-Aminobenzoate + H+ + Pyruvate in the cytosol. 4-aminobenzoate synthase (EC 4.1.3.38), encoded by WP_057754324.1.
- Glyceraldehyde 3-phosphate + H+ + Pyruvate -> CO2 + 1-deoxy-D-xylulose 5-phosphate in the cytosol. 1-deoxy-D-xylulose 5-phosphate synthase (EC 2.2.1.7), no gene assigned.
- ATP + Dehydroglycine + 1-deoxy-D-xylulose 5-phosphate + H+ + IscS with bound sulfur + NADPH -> 4-Methyl-5-(2-phosphoethyl)-thiazole + AMP + CO2 + 2 H2O + IscS sulfur acceptor protein + NADP+ + Diphosphate in the cytosol. Thiazole phosphate synthesis, no gene assigned.
- 2-Methyl-4-amino-5-hydroxymethylpyrimidine diphosphate + 4-Methyl-5-(2-phosphoethyl)-thiazole + H+ -> Diphosphate + Thiamin monophosphate in the cytosol. Thiamine-phosphate diphosphorylase (EC 2.5.1.3), no gene assigned.
- ATP + Thiamin monophosphate -> ADP + Thiamine diphosphate in the cytosol. Thiamine-phosphate kinase (EC 2.7.4.16), no gene assigned.
- H2O + Thiamine diphosphate -> H+ + Phosphate + Thiamin monophosphate in the cytosol. Thiamin pyrophosphatase (EC 3.6.1.15), encoded by WP_057757244.1.
- L-Cysteine + IscS sulfur acceptor protein -> L-Alanine + IscS with bound sulfur in the cytosol. ISC Cysteine desulfuration, encoded by WP_057757532.1.
- L-Alanine + Pyridoxal 5'-phosphate -> Pyridoxamine 5'-phosphate + Pyruvate in the cytosol. Alanine transaminase, encoded by WP_057753801.1.
- H2O + Pyridoxamine 5'-phosphate -> Phosphate + Pyridoxamine in the cytosol. Hypothetical enyme (EC 3.1.3.74), encoded by WP_057757310.1.
- H2O + O2 + Pyridoxamine 5'-phosphate -> Hydrogen peroxide + Ammonium + Pyridoxal 5'-phosphate in the cytosol. Pyridoxamine 5'-phosphate oxidase (EC 1.4.3.5), no gene assigned.
- D-Alanine + Pyridoxal 5'-phosphate -> Pyridoxamine 5'-phosphate + Pyruvate in the cytosol. D-alanine transaminase, encoded by WP_057753801.1.
- ATP + Dihydropteroate + L-Glutamate -> ADP + 7,8-Dihydrofolate + H+ + Phosphate in the cytosol. Dihydrofolate synthase (EC 6.3.2.17), encoded by WP_083479480.1.
- 7,8-Dihydrofolate + H+ + NADPH <-> NADP+ + 5,6,7,8-Tetrahydrofolate in the cytosol. Dihydrofolate reductase (EC 1.5.1.3), encoded by WP_057757660.1 or WP_083479502.1.
- Oxidized glutathione + H+ + NADPH <-> 2 Reduced glutathione + NADP+ in the cytosol. Glutathione oxidoreductase (EC 1.8.1.7), encoded by WP_057756043.1.
- GTP + H2O -> 2-Amino-4-hydroxy-6-(erythro-1,2,3-trihydroxypropyl)dihydropteridine triphosphate + Formate + H+ in the cytosol. GTP cyclohydrolase I (EC 3.5.4.16), encoded by WP_057757454.1.
- 2-Amino-4-hydroxy-6-(erythro-1,2,3-trihydroxypropyl)dihydropteridine triphosphate + H2O -> Dihydroneopterin monophosphate + H+ + Diphosphate in the cytosol. Dihydroneopterin triphosphate pyrophosphatase (EC 3.6.1.67), encoded by WP_057754902.1.
- Dihydroneopterin monophosphate + H2O -> Dihydroneopterin + Phosphate in the cytosol. Dihydroneopterin monophosphate dephosphorylase (EC 3.6.1.-), encoded by WP_057754902.1 or WP_057756804.1 or WP_057757244.1.
- ATP + GTP -> AMP + Guanosine 3'-diphosphate 5'-triphosphate + H+ in the cytosol. GTP diphosphokinase (EC 2.7.6.5), encoded by WP_057755322.1 or WP_057756884.1.
- Guanosine 3'-diphosphate 5'-triphosphate + H2O -> GTP + Diphosphate in the cytosol. Guanosine 3'-diphosphate 5'-triphosphate 3'-diphosphatase (EC 3.1.7.2), no gene assigned.
- 4-Amino-5-hydroxymethyl-2-methylpyrimidine + ATP -> 4-Amino-2-methyl-5-phosphomethylpyrimidine + ADP + H+ in the cytosol. Hydroxymethylpyrimidine kinase (ATP) (EC 2.7.1.49), encoded by WP_057757161.1.
- 4-Amino-2-methyl-5-phosphomethylpyrimidine + ATP -> 2-Methyl-4-amino-5-hydroxymethylpyrimidine diphosphate + ADP in the cytosol. Phosphomethylpyrimidine kinase (EC 2.7.4.7), encoded by WP_057757161.1.
- 2-Methyl-4-amino-5-hydroxymethylpyrimidine diphosphate + H2O -> 4-Amino-2-methyl-5-phosphomethylpyrimidine + H+ + Phosphate in the cytosol. 2-Methyl-4-amino-5-hydroxymethylpyrimidine diphosphatase, encoded by WP_057757244.1.
- Isopentenyl diphosphate <-> Dimethylallyl diphosphate in the cytosol. Isopentenyl-diphosphate D-isomerase (EC 5.3.3.2), encoded by WP_057755170.1.
- Dimethylallyl diphosphate + Isopentenyl diphosphate -> Geranyl diphosphate + Diphosphate in the cytosol. Dimethylallyltranstransferase (EC 2.5.1.1), encoded by WP_057754409.1.
- Geranyl diphosphate + Isopentenyl diphosphate -> Farnesyl diphosphate + Diphosphate in the cytosol. Geranyltranstransferase (EC 2.5.1.10), encoded by WP_057754409.1.
- Farnesyl diphosphate + 5 Isopentenyl diphosphate -> All-trans-Octaprenyl diphosphate + 5 Diphosphate in the cytosol. Octaprenyl pyrophosphate synthase (EC 2.5.1.90), no gene assigned.
- 1,4-Dihydroxy-2-naphthoate + All-trans-Octaprenyl diphosphate -> 2-Demethylmenaquinone 8 + CO2 + H+ + Diphosphate in the cytosol. 1,4-dihydroxy-2-naphthoate octaprenyltransferase, no gene assigned.
- H2O + NAD+ -> AMP + 2 H+ + NMN in the cytosol. NAD diphosphatase (EC 3.6.1.9), encoded by WP_057754186.1.
- ATP + H+ + NMN -> NAD+ + Diphosphate in the cytosol. Nicotinamide-nucleotide adenylyltransferase (EC 2.7.7.18), encoded by WP_057757764.1.
- ATP + NAD+ -> ADP + H+ + NADP+ in the cytosol. NAD kinase (EC 2.7.1.23), encoded by WP_057756883.1.
- H2O + NADP+ -> NAD+ + Phosphate in the cytosol. NADP phosphatase (EC 3.1.3.-), no gene assigned.
- ATP + Deamino-NAD+ + Ammonium -> AMP + H+ + NAD+ + Diphosphate in the cytosol. NAD synthase (nh3) (EC 6.3.1.5), encoded by WP_057757280.1 or WP_057757528.1.
- H2O + Nicotinamide -> Nicotinate + Ammonium in the cytosol. Nicotinamidase (EC 3.5.1.19), encoded by WP_057753616.1.
- O-Succinylbenzoyl-CoA -> CoA + 1,4-Dihydroxy-2-naphthoate in the cytosol. Naphthoate synthase (EC 4.1.3.36), no gene assigned.
- ATP + (R)-Pantothenate -> D-4'-Phosphopantothenate + ADP + H+ in the cytosol. Pantothenate kinase (EC 2.7.1.33), encoded by WP_057753858.1.
- D-4'-Phosphopantothenate + CTP + L-Cysteine -> N-((R)-4-Phosphopantothenoyl)-L-cysteine + CMP + H+ + Diphosphate in the cytosol. Phosphopantothenate-cysteine ligase (EC 6.3.2.5), encoded by WP_057754430.1.
- N-((R)-4-Phosphopantothenoyl)-L-cysteine + H+ -> CO2 + Pantetheine 4'-phosphate in the cytosol. Phosphopantothenoylcysteine decarboxylase (EC 4.1.1.36), encoded by WP_057754430.1.
- ATP + H+ + Pantetheine 4'-phosphate -> Dephospho-CoA + Diphosphate in the cytosol. Pantetheine-phosphate adenylyltransferase (EC 2.7.7.3), encoded by WP_057757410.1.
- ATP + Dephospho-CoA -> ADP + CoA + H+ in the cytosol. Dephospho-CoA kinase (EC 2.7.1.24), encoded by WP_057757804.1.
- ATP + Pyridoxal -> ADP + H+ + Pyridoxal 5'-phosphate in the cytosol. Pyridoxal kinase (EC 2.7.1.35), no gene assigned.
- ATP + Riboflavin -> ADP + FMN + H+ in the cytosol. Riboflavin kinase (EC 2.7.1.26), encoded by WP_057755468.1.
- ATP + FMN + H+ -> FAD + Diphosphate in the cytosol. FMN adenylyltransferase (EC 2.7.7.2), encoded by WP_057755468.1.
- FMN + H+ + NADH -> Reduced FMN + NAD+ in the cytosol. FMN reductase (EC 1.5.1.42), encoded by WP_057756344.1 or WP_057757006.1.
- FMN + H+ + NADPH -> Reduced FMN + NADP+ in the cytosol. FMN reductase (EC 1.5.1.39), encoded by WP_057756344.1 or WP_057757006.1.
- S-Adenosyl-L-methionine + NADPH + L-Tyrosine -> P-Cresol + 5'-Deoxyadenosine + Dehydroglycine + H+ + L-Methionine + NADP+ in the cytosol. Tyrosine lyase (EC 4.1.99.19), no gene assigned.
- 5'-Deoxyadenosine + H2O -> 5'-deoxyribose + Adenine in the cytosol. 5'-deoxyadenosine nuclosidase, encoded by WP_057757534.1.
- Coproporphyrinogen III + 2 H+ + O2 -> 2 CO2 + 2 H2O + Protoporphyrinogen IX in the cytosol. Coproporphyrinogen oxidase (O2 required) (EC 1.3.3.3), encoded by WP_057755465.1.
- 1.5 O2 + Protoporphyrinogen IX -> 3 H2O + Protoporphyrin in the cytosol. Protoporphyrinogen oxidase (aerobic) (EC 1.3.3.4), encoded by WP_083479478.1.
- Fe2+ + Protoporphyrin -> 2 H+ + Protoheme in the cytosol. Ferrochelatase (EC 4.99.1.1), encoded by WP_057756592.1.
- L-Glutamate 1-semialdehyde <-> 5-Amino-4-oxopentanoate in the cytosol. Glutamate-1-semialdehyde aminotransferase (EC 5.4.3.8), no gene assigned.
- 2 5-Amino-4-oxopentanoate -> H+ + 2 H2O + Porphobilinogen in the cytosol. Porphobilinogen synthase (EC 4.2.1.24), no gene assigned.
- H2O + 4 Porphobilinogen -> Hydroxymethylbilane + 4 Ammonium in the cytosol. Hydroxymethylbilane synthase (EC 4.3.1.8), no gene assigned.
- Hydroxymethylbilane -> H2O + Uroporphyrinogen III in the cytosol. Uroporphyrinogen-III synthase (EC 4.2.1.75), no gene assigned.
- 4 H+ + Uroporphyrinogen III -> 4 CO2 + Coproporphyrinogen III in the cytosol. Uroporphyrinogen decarboxylase (uroporphyrinogen III) (EC 4.1.1.37), no gene assigned.
- L-Glutamyl-tRNA(Glu) + H+ + NADPH -> L-Glutamate 1-semialdehyde + NADP+ + TRNA (Glu) in the cytosol. Glutamyl-tRNA reductase (EC 1.2.1.70), no gene assigned.
- ATP + L-Glutamate + TRNA (Glu) -> AMP + L-Glutamyl-tRNA(Glu) + Diphosphate in the cytosol. Glutamyl-tRNA synthetase (EC 6.1.1.24), encoded by WP_057755561.1.
- H2O + Pyridoxine 5'-phosphate -> Phosphate + Pyridoxine in the cytosol. Pyridoxine 5-phosphate phosphatase (EC 3.1.3.74), encoded by WP_057756002.1 or WP_057757310.1.
- ATP + Pyridoxine -> ADP + H+ + Pyridoxine 5'-phosphate in the cytosol. Pyridoxine kinase (EC 2.7.1.35), no gene assigned.

Genes: WP_057757244.1, WP_057757534.1, WP_057754324.1, WP_057753801.1, WP_057755465.1, WP_057757660.1, WP_083479502.1, WP_083479480.1, WP_057754409.1, WP_057754902.1, WP_057756804.1, WP_057757804.1, WP_057756592.1, WP_057755468.1, WP_057756344.1, WP_057757006.1, WP_057755561.1, WP_057756043.1, WP_057757454.1, WP_057755322.1, WP_057756884.1, WP_057757161.1, WP_057757310.1, WP_057757532.1, WP_057755170.1, WP_057754186.1, WP_057756883.1, WP_057757280.1, WP_057757528.1, WP_057757764.1, WP_057753616.1, WP_057756002.1, WP_057753858.1, WP_057754430.1, WP_083479478.1, WP_057757410.1

Subsystem: Cofactor and Prosthetic Group Biosynthesis